# De Novo Triacylglycerol Biosynthesis TG(10:0/i-18:0/i-19:0) (SMP0101590, PW102630)

Organism: Mus musculus
Category: Metabolite Pathway / Metabolic
Propagated by homology from SMP0032260

## Summary
A triglyceride (TG, triacylglycerol, TAG, or triacylglyceride) is an ester derived from glycerol and three fatty acids. Triglycerides are the main constituents of body fat in humans and other animals, as well as vegetable fat. They are also present in the blood to enable the bidirectional transference of adipose fat and blood glucose from the liver, and are a major component of human skin oils (Wikipedia). De novo biosynthesis of triglycerides is also known as the phosphatidic acid pathway, and it is mainly associated with the liver and adipose tissue. All membrane-localized enzymes are coloured dark green in the image. First, dihydroxyacetone phosphate (or glycerone phosphate) from glycolysis is used by the cytosolic enzyme glycerol-3-phosphate dehydrogenase [NAD(+)] to synthesize sn-glycerol 3-phosphate. Second, the mitochondrial outer membrane enzyme glycerol-3-phosphate acyltransferase esterifies an acyl-group to the sn-1 position of sn-glycerol 3-phosphate to form 1-acyl-sn-glycerol 3-phosphate (lysophosphatidic acid or LPA). The next three steps are localized to the endoplasmic reticulum membrane. The enzyme 1-acyl-sn-glycerol-3-phosphate acyltransferase converts LPA into phosphatidic acid (1,2-diacyl-sn-glycerol 3-phosphate) by esterifying an acyl-group to the sn-2 position of the glycerol backbone. Next, magnesium-dependent phosphatidate phosphatase catalyzes the conversion of phosphatidic acid into diacylglycerol. Last, the enzyme diacylglycerol O-acyltransferase synthesizes triacylglycerol from diacylglycerol and a fatty acyl-CoA.

## Proteins
Diacylglycerol O-acyltransferase 1 (Dgat1, Q9Z2A7); Glycerol-3-phosphate acyltransferase 1, mitochondrial (Gpam, Q61586); Phosphatidate phosphatase LPIN1 (Lpin1, Q91ZP3); 1-acyl-sn-glycerol-3-phosphate acyltransferase beta (Agpat2, Q8K3K7); Glycerol-3-phosphate dehydrogenase [NAD(+)], cytoplasmic (Gpd1, P13707)

## Metabolites
Coenzyme A; DG(10:0/i-18:0/0:0); Decanoyl-CoA; Dihydroxyacetone phosphate; Glycerol 3-phosphate; Hydrogen Ion; Isononadecanoyl-CoA; Isooctadecanoyl-CoA; LPA(10:0/0:0); NAD; NADH; PA(10:0/i-18:0); Phosphate; TG(10:0/i-18:0/i-19:0); Water

## Reactions
1. NADH + Dihydroxyacetone phosphate + Hydrogen Ion => NAD + Glycerol 3-phosphate; enzyme: Glycerol-3-phosphate dehydrogenase [NAD(+)], cytoplasmic (Gpd1)
2. Decanoyl-CoA + Glycerol 3-phosphate => Coenzyme A + LPA(10:0/0:0); enzyme: Glycerol-3-phosphate acyltransferase 1, mitochondrial (Gpam)
3. Transport: LPA(10:0/0:0) [Mitochondrial Outer Membrane] => LPA(10:0/0:0) [Endoplasmic Reticulum Membrane]
4. Isooctadecanoyl-CoA + LPA(10:0/0:0) => Coenzyme A + PA(10:0/i-18:0); enzyme: 1-acyl-sn-glycerol-3-phosphate acyltransferase beta (Agpat2)
5. Water + PA(10:0/i-18:0) => DG(10:0/i-18:0/0:0) + Phosphate; enzyme: Phosphatidate phosphatase LPIN1 (Lpin1)
6. DG(10:0/i-18:0/0:0) + Isononadecanoyl-CoA => Coenzyme A + TG(10:0/i-18:0/i-19:0); enzyme: Diacylglycerol O-acyltransferase 1 (Dgat1)

## Linked pathways
Glycolysis via Dihydroxyacetone phosphate

## References
PMID 8944226, PMID 3027100, PMID 3755721, PMID 3015943, PMID 11792863, PMID 11138012, PMID 16141072